16bestgem Thalassiosira pseudonana: plasmalogen biosynthesis I (aerobic)
Organism: Thalassiosira pseudonana
10 reactions and 22 genes.

1. acyl-CoA:glycerone-phosphate O-acyltransferase (2.3.1.42-RXN)
   a long-chain fatty acyl-CoA + glycerone phosphate -> a 1-long-chain acyl-glycerone 3-phosphate + coenzyme A  (cytosol)
   Genes: (THAPSDRAFT_4704) or (THAPSDRAFT_5631)

2. 1-acyl-glycerone-3-phosphate:long-chain-alcohol O-3-phospho-2-oxopropanyltransferase (ALKYLGLYCERONE-PHOSPHATE-SYNTHASE-RXN)
   a 1-long-chain acyl-glycerone 3-phosphate + a long-chain fatty alcohol -> a 1-alkyl-glycerone 3-phosphate + a long-chain fatty acid + H+  (cytosol)
   Genes: THAPSDRAFT_33895

3. acyl/alkyl-DHAP reductase (RXN-17728)
   a 1-alkyl-glycerone 3-phosphate + NADPH + H+ -> a 1-alkyl-sn-glycerol 3-phosphate + NADP+  (cytosol)
   Genes: (THAPSDRAFT_2309 and THAPSDRAFT_262272) or (THAPSDRAFT_3192)

4. ATP:choline phosphotransferase (CHOLINE-KINASE-RXN)
   choline + ATP -> H+ + phosphocholine + ADP  (cytosol)
   Genes: (THAPSDRAFT_25639 and THAPSDRAFT_24155) or (THAPSDRAFT_1880) or (THAPSDRAFT_36139 and THAPSDRAFT_38514 and THAPSDRAFT_36091) or (THAPSDRAFT_36091) or (THAPSDRAFT_36139)

5. CTP:choline-phosphate cytidylyltransferase (2.7.7.15-RXN)
   CTP + phosphocholine + H+ -> CDP-choline + diphosphate  (cytosol)
   Genes: THAPSDRAFT_35017

6. RXN-17733
   a 2-acyl-1-alkyl-sn-glycerol + CDP-choline -> a plasmanylcholine + CMP + H+  (cytosol)
   Genes: (THAPSDRAFT_19058) or (THAPSDRAFT_14364) or (THAPS_6716) or (THAPSDRAFT_6504)

7. ATP:ethanolamine O-phosphotransferase (ETHANOLAMINE-KINASE-RXN)
   ethanolamine + ATP -> H+ + O-phosphoethanolamine + ADP  (cytosol)
   Genes: (THAPSDRAFT_25639 and THAPSDRAFT_24155) or (THAPSDRAFT_1880) or (THAPSDRAFT_36139) or (THAPSDRAFT_36139 and THAPSDRAFT_38514 and THAPSDRAFT_36091) or (THAPSDRAFT_36091)

8. phospholid cytidylyltransferase (2.7.7.14-RXN)
   H+ + O-phosphoethanolamine + CTP -> CDP-ethanolamine + diphosphate  (cytosol)
   Genes: THAPSDRAFT_42946

9. RXN-17731
   CDP-ethanolamine + a 2-acyl-1-alkyl-sn-glycerol -> CMP + H+ + a plasmanylethanolamine  (cytosol)
   Genes: (THAPSDRAFT_6504) or (THAPS_6716)

10. phosphatidate phosphatase (RXN-17730)
   a 2-acyl-1-alkyl-sn-glycerol 3-phosphate + H2O -> a 2-acyl-1-alkyl-sn-glycerol + phosphate  (cytosol)
   Genes: (THAPSDRAFT_2119) or (THAPSDRAFT_261451) or (THAPSDRAFT_18047) or (THAPSDRAFT_4463)

Genes: THAPSDRAFT_4704, THAPSDRAFT_5631, THAPSDRAFT_42946, THAPSDRAFT_35017, THAPSDRAFT_33895, THAPSDRAFT_25639, THAPSDRAFT_24155, THAPSDRAFT_1880, THAPSDRAFT_36139, THAPSDRAFT_38514, THAPSDRAFT_36091, THAPSDRAFT_2309, THAPSDRAFT_262272, THAPSDRAFT_3192, THAPSDRAFT_2119, THAPSDRAFT_261451, THAPSDRAFT_18047, THAPSDRAFT_4463, THAPSDRAFT_6504, THAPS_6716, THAPSDRAFT_19058, THAPSDRAFT_14364